One subsystem of ecoli (jotech/gapseq), a genome-scale metabolic model of an organism or community that the file does not name: 7 reactions and 3 genes.

1. ubiquinol---cytochrome-c reductase, EC 7.1.1.8
   2 Cytochrome c3+ [extracellular space] + Ubiquinol-8 [extracellular space] => 2 H+ [cytosol] + 2 Cytochrome c2+ [extracellular space] + Ubiquinone-8 [extracellular space]
   Genes: NP_416708.1 or NP_416709.1

2. Nitrite Reductase, EC 1.7.2.2
   2 H+ [cytosol] + Nitrite [cytosol] + 3 methymenaquinol 7 [extracellular space] => 2 H2O [cytosol] + NH3 [cytosol] + 3 methylmenaquinone 7 [extracellular space]
   Genes: NP_418494.1

3. Nitrite Reductase, EC 1.7.2.2
   2 H+ [cytosol] + Nitrite [cytosol] + 3 mql7 [extracellular space] => 2 H2O [cytosol] + NH3 [cytosol] + 3 Menaquinone 7 [extracellular space]
   Genes: NP_418494.1

4. ammonia:ferricytochrome-c oxidoreductase, EC 1.7.2.2
   8 H+ + 6 Cytochrome c2+ + Nitrite => 2 H2O + NH3 + 6 Cytochrome c3+  (cytosol)
   Genes: NP_418494.1

5. Ubiquinol:ferricytochrome-c oxidoreductase, EC 7.1.1.8
   2 Cytochrome c3+ + QH2 => 2 H+ + 2 Cytochrome c2+ + Q  (cytosol)
   Genes: NP_416708.1 or NP_416709.1

6. cytochrome-c reductase (menaquinol 7: 3 protons), EC 7.1.1.8
   H+ [cytosol] + 2 Cytochrome c3+ [cytosol] + mql7 [cytosol] <=> 2 Cytochrome c2+ [cytosol] + 3 H+ [extracellular space] + Menaquinone 7 [cytosol]
   Genes: NP_416708.1 or NP_416709.1

7. cytochrome-c reductase (ubiquinol8: 4 protons translocated), EC 7.1.1.8
   2 Cytochrome c3+ [cytosol] + Ubiquinol-8 [cytosol] => 2 Cytochrome c2+ [cytosol] + 2 H+ [extracellular space] + Ubiquinone-8 [cytosol]
   Genes: NP_416708.1 or NP_416709.1

Subsystem: formate to nitrite electron transfer